Organism: Saccharomyces cerevisiae
Category: Metabolic

## Description
The biosynthesis of cardiolipin (CL) begins in the endoplasmic reticulum. Glycerone phosphate interacts with an NADPH resulting in the release of NADP and glycerol 3-phosphate. Glycerol 3-phosphate reacts with glycerol-3-phosphate O-acyltransferase resulting in the release of 1-acyl-sn-glycerol 3-phosphate (lysophosphatidic acid or LysoPA). The resulting compound reacts with an acyl-CoA via lysophosphatidate acyltransferase, resulting in the release of a phosphatidic acid (PA or 1,2-diacyl-sn-glycerol 3-phosphate). Phosphatidic acid is transported to the mitochondrial outer membrane. Once in, it gets transported into the mitochondrial inner membrane. The phosphatidic acid reacts with cytidine triphosphate through a phosphatidate cytidyltransferase resulting in the release of a CDP-diacylglycerol (CDP-DG). The resulting compound reacts with a glycerol 3-phosphate through a CDP-diacylglycerol-glycerol-3-phosphate 3-phosphatidyltransferase resulting in the release of cytidine monophosphate and phosphatidylglycerophosphate (PGP). PGP reacts with phosphatidylglycerophosphatase GEP4 resulting in the release of phosphatidylglycerol (PG). PG reacts with a CDP-DG through a cardiolipin synthase resulting in the release of CL and cytidine monophosphate. Cardiolipin remodelling begins with the removal of an acyl chain to form 1-monolysocardiolipin (1-MLCL) via the lipase Cld1p. This is followed by the enzyme Taz1p transferring an acyl chain from a phospholipid (e.g. phosphatidylcholine) to reform cardiolipin.

## Reactions and transport
1. Hydrogen Ion + Glycerone phosphate + NADPH => NADP + Glycerol 3-phosphate
2. (2E)-Hexadecenoyl-CoA + Glycerol 3-phosphate => Coenzyme A + 1-palmitoylglycerol 3-phosphate; enzyme: Glycerol-3-phosphate O-acyltransferase (GPT2, SCT1)
3. Palmityl-CoA + 1-palmitoylglycerol 3-phosphate => Coenzyme A + PA(15:1(9Z)/15:1(11Z)); enzyme: oleoyl-CoA: lysophosphatidate acyltransferase (LOA1, ALE1, TGL4, SLC1, TGL5)
4. Transport: PA(15:1(9Z)/15:1(11Z)) [Mitochondrial Outer Membrane] => PA(15:1(9Z)/15:1(11Z)) [Inner Membrane]; transporter: Ups1/Mdm35p heterodimer (UPS1, MDM35)
5. Transport: PA(15:1(9Z)/15:1(11Z)) [Endoplasmic Reticulum] => PA(15:1(9Z)/15:1(11Z)) [Mitochondrial Outer Membrane]; transporter: ERMES COMPLEX (MMM1, MDM12, MDM10, MDM34)
6. PA(15:1(9Z)/15:1(11Z)) + Cytidine triphosphate + Hydrogen Ion => CDP-DG(15:1(9Z)/15:1(11Z)) + Pyrophosphate; enzyme: Phosphatidate cytidylyltransferase (CDS1, TAM41); EC 2.7.7.41
7. CDP-DG(15:1(9Z)/15:1(11Z)) + Glycerol 3-phosphate => Cytidine monophosphate + Hydrogen Ion + PGP(15:1(9Z)/15:1(11Z)); enzyme: CDP-diacylglycerol--glycerol-3-phosphate 3-phosphatidyltransferase (PGS1); EC 2.7.8.5
8. Water + PGP(15:1(9Z)/15:1(11Z)) => PG(15:1(9Z)/15:1(11Z)) + Phosphate; enzyme: Phosphatidylglycerophosphatase GEP4, mitochondrial (GEP4); EC 3.1.3.27
9. PG(15:1(9Z)/15:1(11Z)) + CDP-DG(18:1(9Z)/20:1(13Z)) => Cytidine monophosphate + CL(15:1(9Z)/15:1(11Z)/18:1(9Z)/20:1(13Z)) + Hydrogen Ion; enzyme: Cardiolipin synthase (CMP-forming) (CRD1); EC 2.7.8.41
10. CL(15:1(9Z)/15:1(11Z)/18:1(9Z)/20:1(13Z)) => CL(15:1(9Z)/15:1(11Z)/18:1(9Z)/20:1(13Z)) (the change is not specified)
11. CL(15:1(9Z)/15:1(11Z)/18:1(9Z)/20:1(13Z)) => 1-MLCL(0:0/16:0/16:0/16:0); enzyme: lipase Cldp1 (CENPK1137D_3078)
12. 1-MLCL(0:0/16:0/16:0/16:0) => 2-MLCL(16:0/16:0/16:0/0:0)
13. 2-MLCL(16:0/16:0/16:0/0:0) => 2-MLCL(16:0/16:0/16:0/0:0) (the change is not specified)
14. 2-MLCL(16:0/16:0/16:0/0:0) => CL(15:1(9Z)/15:1(11Z)/18:1(9Z)/20:1(13Z)); enzyme: transacylase Taz1p (CENPK1137D_1833)

## Proteins
Glycerol-3-phosphate O-acyltransferase 2 (GPT2, P36148); Glycerol-3-phosphate O-acyltransferase 1 (SCT1, P32784); acyl-CoA:lyso-phospholipid acyltransferase (ALE1, Q08548); Probable 1-acyl-sn-glycerol-3-phosphate acyltransferase (SLC1, P33333); Lipase 4 (TGL4, P36165); Lysophosphatidic acid:oleoyl-CoA acyltransferase 1 (LOA1, Q06508); Lipase 5 (TGL5, Q12043); CDP-diacylglycerol--glycerol-3-phosphate 3-phosphatidyltransferase (PGS1, P25578); Phosphatidate cytidylyltransferase, mitochondrial (TAM41, P53230); Phosphatidylglycerophosphatase GEP4, mitochondrial (GEP4, P38812); Protein UPS1, mitochondrial (UPS1, Q05776); Mitochondrial distribution and morphology protein 34 (MDM34, P53083); Phosphatidate cytidylyltransferase (CDS1, P38221); Mitochondrial distribution and morphology protein 35 (MDM35, O60200); Maintenance of mitochondrial morphology protein 1 (MMM1, P41800); Mitochondrial distribution and morphology protein 10 (MDM10, P18409); Mitochondrial distribution and morphology protein 12 (MDM12, Q92328); Cardiolipin synthase (CMP-forming) (CRD1, Q07560); lipase Cldp1 (CENPK1137D_3078, N1P9W4); transacylase Taz1p (CENPK1137D_1833, N1NWI7)

## Metabolites
(2E)-Hexadecenoyl-CoA; 1-MLCL(0:0/16:0/16:0/16:0); 1-palmitoylglycerol 3-phosphate; 2-MLCL(16:0/16:0/16:0/0:0); CDP-DG(15:1(9Z)/15:1(11Z)); CDP-DG(18:1(9Z)/20:1(13Z)); CL(15:1(9Z)/15:1(11Z)/18:1(9Z)/20:1(13Z)); Coenzyme A; Cytidine monophosphate; Cytidine triphosphate; Glycerol 3-phosphate; Glycerone phosphate; Hydrogen Ion; NADP; NADPH; PA(15:1(9Z)/15:1(11Z)); PG(15:1(9Z)/15:1(11Z)); PGP(15:1(9Z)/15:1(11Z)); Palmityl-CoA; Phosphate; Pyrophosphate; Water

Pathway: Cardiolipin Biosynthesis CL(15:1(9Z)/15:1(11Z)/18:1(9Z)/20:1(13Z)) (SMP0011333, PW012191)